Coprosoma_intestinipullorum_corn_gapFilled_adapted (ParkinsonLab/Chicken_microbiome): glucosylglycerol biosynthesis
Organism: an organism or community that the file does not name
7 reactions and 3 genes.

- H+ + NADH + Glycerone-phosphate => NAD + Glycerol-3-phosphate in the cytosol. sn-Glycerol-3-phosphate:NAD+ 2-oxidoreductase (EC 1.1.1.8), encoded by k141_66_6093_7019. KEGG R00842; MetaNetX MNXR99876.
- H+ + NADPH + Glycerone-phosphate => NADP + Glycerol-3-phosphate in the cytosol. sn-Glycerol-3-phosphate:NADP+ 2-oxidoreductase (EC 1.1.1.94), encoded by k141_66_6093_7049. KEGG R00844; MetaNetX MNXR99877.
- Glucose-1-phosphate <=> D-glucose-6-phosphate in the cytosol. alpha-D-Glucose 1-phosphate 1,6-phosphomutase (EC 5.4.2.2, 2.7.5.1), encoded by k141_175_2373_3698. KEGG R08639; MetaNetX MNXR102548.
- Ribose 1-phosphate <=> ribose-5-phosphate in the cytosol. D-Ribose 1,5-phosphomutase (EC 5.4.2.2, 2.7.5.1), encoded by k141_175_2373_3698. MetaNetX MNXR106810.
- alpha-D-Hexose 1-phosphate <=> alpha-D-Hexose 6-phosphate in the cytosol. alpha-D-Hexose 1-phosphate 1,6-phosphomutase (EC 5.4.2.2, 2.7.5.1), encoded by k141_175_2373_3698. KEGG R03319; MetaNetX MNXR108091.
- Glucose-1-phosphate <=> beta-D-Glucose 6-phosphate in the cytosol. alpha-D-glucose 1,6-phosphomutase (EC 5.4.2.2, 2.7.5.1), encoded by k141_175_2373_3698.
- Ribose 1-phosphate <=> alpha-D-Ribose 5-phosphate in the cytosol. D-Ribose 1,5-phosphomutase (EC 5.4.2.2, 2.7.5.1), encoded by k141_175_2373_3698.

Genes: k141_66_6093_7019, k141_66_6093_7049, k141_175_2373_3698